BA (cumbof/muODE): L-homoserine biosynthesis
Organism: an organism or community that the file does not name
4 reactions and 2 genes.

- ATP + L-Aspartate <=> ADP + 4-Phospho-L-aspartate in the cytosol. ATP:L-aspartate 4-phosphotransferase (EC 2.7.2.4), no gene assigned. KEGG R00480; MetaNetX MNXR96085.
- Phosphate + NADP + L-Aspartate4-semialdehyde <=> H+ + NADPH + 4-Phospho-L-aspartate in the cytosol. L-Aspartate-4-semialdehyde:NADP+ oxidoreductase (phosphorylating) (EC 1.2.1.11), encoded by AP009256_1_150. KEGG R02291; MetaNetX MNXR96039.
- H+ + NADH + L-Aspartate4-semialdehyde => NAD + L-Homoserine in the cytosol. L-Homoserine:NAD+ oxidoreductase (EC 1.1.1.3), encoded by AP009256_1_1471. KEGG R01773; MetaNetX MNXR100735.
- H+ + NADPH + L-Aspartate4-semialdehyde => NADP + L-Homoserine in the cytosol. L-Homoserine:NADP+ oxidoreductase (EC 1.1.1.3), encoded by AP009256_1_1471. KEGG R01775; MetaNetX MNXR100734.